Glycerolipid metabolism in Gardnerella vaginalis
Subsystem of 2702.467 (emmamglass/bacterialvaginosis_interactions), a genome-scale metabolic model of Gardnerella vaginalis. It holds 4 reactions and 5 genes.
The model file names no subsystems; reactions are grouped by the subsystem or pathway that their identifiers have in BiGG, VMH, KEGG or MetaCyc, so a group may be only a fragment of its pathway.
Gene identifiers with a prefix, such as gvg:HMPREF0421_20592, appear to be sequence matches in KEGG and can belong to other species.

1. Sn-Glycerol-3-Phosphate Phosphohydrolase, EC 3.1.3.21
   Glycerol-3-phosphate + H2O -> Glycerol + Phosphate  (cytosol)
   Genes: gvg:HMPREF0421_20592 or goq:ACH46_11765

2. Phosphatidylglycerol:Membrane-Derived-Oligosaccharide-D-Glucose Glycerophosphotransferase, EC 2.7.8.20
   Diglucosyl-diacylglycerol + Phosphatidylglycerol <-> Glycerophosphoglycoglycerolipid + 1,2-Diacyl-sn-glycerol  (cytosol)
   Genes: ctet:BN906_02139

3. ATP:1,2-diacylglycerol 3-phosphotransferase, EC 2.7.1.107
   1,2-Diacyl-sn-glycerol + ATP <-> 1,2-diacyl-sn-glycerol 3-phosphate + ADP + H+  (cytosol)
   Genes: bcat:BBCT_0352

4. UDPglucose:1,2-diacylglycerol 3-D-glucosyltransferase, EC 2.4.1.157, 2.4.1.336
   UDP-glucose + 1,2-Diacyl-sn-glycerol <-> Glcbeta1->3acyl2Gro + UDP  (cytosol)
   Genes: gvg:HMPREF0421_20434

Genes: bcat:BBCT_0352, gvg:HMPREF0421_20592, goq:ACH46_11765, gvg:HMPREF0421_20434, ctet:BN906_02139